One subsystem of Pseudomonas_SEED_model (SystemsBioinformatics/pub-data), a genome-scale metabolic model of Pseudomonas putida KT2440: 11 reactions and 7 genes.
The model file names no subsystems; reactions are grouped by the subsystem or pathway that their identifiers have in BiGG, VMH, KEGG or MetaCyc, so a group may be only a fragment of its pathway.

1. dimethyallyl diphosphate NADP plus oxidoreductase, EC 1.17.1.2
   H+ + NADPH + 1-Hydroxy-2-methyl-2-butenyl 4-diphosphate → H2O + NADP + DMAPP  (cytosol_0)
   Genes: PP_0606
   Note: PROTEIN_ASSOCIATION:PP_0606

2. GPPSYN RXN, EC 2.5.1.1
   DMAPP + Isopentenyldiphosphate → PPi + H+ + Geranyldiphosphate  (cytosol_0)
   Genes: PP_0528 and unknown genes
   Note: PROTEIN_ASSOCIATION:(PP_0528 and Unknown and Unknown and Unknown)

3. Geranyl diphosphate isopentenyl diphosphate geranyltrans transferase, EC 2.5.1.10
   Isopentenyldiphosphate + Geranyldiphosphate → PPi + H+ + Farnesyldiphosphate  (cytosol_0)
   Genes: unknown genes and PP_0528) or PP_0528
   Note: PROTEIN_ASSOCIATION:((Unknown and Unknown and Unknown and PP_0528) or PP_0528)

4. Undecaprenyl diphosphate synthase, EC 2.5.1.31
   Farnesyldiphosphate + 8 Isopentenyldiphosphate ⇌ 8 PPi + 8 H+ + Bactoprenyl diphosphate  (cytosol_0)
   Genes: PP_1595
   Note: PROTEIN_ASSOCIATION:PP_1595

5. 1 Deoxy D xylulose 5 phosphate isomeroreductase, EC 1.1.1.267
   NADP + 2-C-methyl-D-erythritol4-phosphate ⇌ H+ + NADPH + 1-deoxy-D-xylulose5-phosphate  (cytosol_0)
   Genes: PP_1597
   Note: PROTEIN_ASSOCIATION:PP_1597

6. R08210, EC 1.17.1.2
   H+ + NADH + 1-Hydroxy-2-methyl-2-butenyl 4-diphosphate → H2O + NAD + DMAPP  (cytosol_0)
   Genes: PP_0606
   Note: PROTEIN_ASSOCIATION:PP_0606

7. isopentenyl diphosphate NAD plus oxidoreductase, EC 1.17.1.2
   H+ + NADH + 1-Hydroxy-2-methyl-2-butenyl 4-diphosphate → H2O + NAD + Isopentenyldiphosphate  (cytosol_0)
   Genes: PP_0606
   Note: PROTEIN_ASSOCIATION:PP_0606

8. CTP 2 C Methyl D erythritol 4 phosphate cytidylyltransferase, EC 2.7.7.60
   CTP + 2-C-methyl-D-erythritol4-phosphate ⇌ PPi + 4--cytidine5-diphospho-2-C-methyl-D-erythritol  (cytosol_0)
   Genes: PP_1614
   Note: PROTEIN_ASSOCIATION:PP_1614

9. ATP 4 Cytidine 5 diphospho 2 C methyl D erythritol 2 phosphotransferase, EC 2.7.1.148
   ATP + 4--cytidine5-diphospho-2-C-methyl-D-erythritol ⇌ H+ + ADP + 2-phospho-4--cytidine5-diphospho-2-C-methyl-D-erythritol  (cytosol_0)
   Genes: PP_0723
   Note: PROTEIN_ASSOCIATION:PP_0723

10. 2 Phospho 4 cytidine 5 diphospho 2 C methyl D erythritol CMP lyase cyclizing, EC 4.6.1.12
   2-phospho-4--cytidine5-diphospho-2-C-methyl-D-erythritol ⇌ CMP + 2-C-methyl-D-erythritol2-4-cyclodiphosphate  (cytosol_0)
   Genes: PP_1618
   Note: PROTEIN_ASSOCIATION:PP_1618

11. isopentenyl diphosphate NADP plus oxidoreductase, EC 1.17.1.2
   H+ + NADPH + 1-Hydroxy-2-methyl-2-butenyl 4-diphosphate → H2O + NADP + Isopentenyldiphosphate  (cytosol_0)
   Genes: PP_0606
   Note: PROTEIN_ASSOCIATION:PP_0606

Genes: PP_0606, PP_1597, PP_1618, PP_0723, PP_1614, PP_0528, PP_1595

Subsystem: Terpenoid backbone biosynthesis